Fructose and mannose metabolism in Clostridium tertium (metagenomic species pangenome msp_1046)
Subsystem of Gut microbiome atlas model msp_1046, a genome-scale metabolic model of Clostridium tertium (metagenomic species pangenome msp_1046). It holds 10 reactions.
The model file names no subsystems; reactions are grouped by the subsystem or pathway that their identifiers have in BiGG, VMH, KEGG or MetaCyc, so a group may be only a fragment of its pathway.

1. D-Glucitol:NAD+ 2-oxidoreductase, EC 1.1.1.14, 1.1.1.15
   NAD + Sorbitol <-> NADH + H+ + D-Fructose  (cytosol)

2. Protein-N(pai)-phosphohistidine:sugar N(pai)-phosphotransferase, EC 2.7.1.69
   H+ + D-Fructose + Protein N-pros-phosphohistidine -> D-fructose-1-phosphate + Protein histidine  (cytosol)

3. ATP:D-fructose-1-phosphate 6-phosphotransferase, EC 2.7.1.56
   ATP + D-fructose-1-phosphate -> ADP + D-fructose-1,6-bisphosphate  (cytosol)

4. D-Fructose 1-phosphate D-glyceraldehyde-3-phosphate-lyase, EC 4.1.2.13
   D-fructose-1-phosphate -> Glycerone-phosphate + D-Glyceraldehyde  (cytosol)

5. L-Fuculose-1-phosphate lactaldehyde-lyase, EC 4.1.2.17
   L-Fuculose1-phosphate <-> Glycerone-phosphate + L-Lactaldehyde  (cytosol)

6. ATP:D-allose 6-phosphotransferase, EC 2.7.1.55
   ATP + D-Allose -> ADP + D-Allose 6-phosphate  (cytosol)

7. Protein-N(pai)-phosphohistidine:sugar N(pai)-phosphotransferase, EC 2.7.1.69
   H+ + D-Mannose + Protein N-pros-phosphohistidine -> D-mannose-6-phosphate + Protein histidine  (cytosol)

8. D-Mannose 6-phosphate 1,6-phosphomutase, EC 5.4.2.8
   D-mannose-6-phosphate <-> D-Mannose1-phosphate  (cytosol)

9. GTP:alpha-D-mannose-1-phosphate guanylyltransferase, EC 2.7.7.13
   GTP + D-Mannose1-phosphate <-> PPi + GDP-mannose  (cytosol)

10. Protein-N(pai)-phosphohistidine:sugar N(pai)-phosphotransferase, EC 2.7.1.69
   H+ + D-Mannitol + Protein N-pros-phosphohistidine -> D-mannitol-1-phosphate + Protein histidine  (cytosol)